A KEGG organism pathway
Organism: Actinacidiphila bryophytorum (Prokaryotes > Bacteria > Actinomycetota > Actinacidiphila)
The steps and any description are KEGG's general ones. This genome's genes are matched to them by orthology.

Reaction sequence 1
1. beta-D-Glucose 6-phosphate => D-Glucono-1,5-lactone 6-phosphate. beta-D-Glucose 6-phosphate + NADP+ <=> D-Glucono-1,5-lactone 6-phosphate + NADPH + H+ (R02736, EC 1.1.1.363, 1.1.1.49). Catalysed by glucose-6-phosphate 1-dehydrogenase: zwf (NYE86_09990), zwf (NYE86_11080). Alternatively: beta-D-Glucose 6-phosphate + NAD+ <=> D-Glucono-1,5-lactone 6-phosphate + NADH + H+ (R10907, EC 1.1.1.363). Catalysed by glucose-6-phosphate 1-dehydrogenase: zwf.
2. D-Glucono-1,5-lactone 6-phosphate => 6-Phospho-D-gluconate. D-Glucono-1,5-lactone 6-phosphate + H2O <=> 6-Phospho-D-gluconate (R02035, EC 3.1.1.31). Catalysed by 6-phosphogluconolactonase: pgl (NYE86_09980).
3. 6-Phospho-D-gluconate => D-Ribulose 5-phosphate. 6-Phospho-D-gluconate + NADP+ <=> D-Ribulose 5-phosphate + CO2 + NADPH + H+ (R01528, EC 1.1.1.44). Catalysed by 6-phosphogluconate dehydrogenase: gnd (NYE86_00015), gndA (NYE86_15165). Alternatively: 6-Phospho-D-gluconate + NAD+ <=> D-Ribulose 5-phosphate + CO2 + NADH + H+ (R10221, EC 1.1.1.343). Catalysed by 6-phosphogluconate dehydrogenase: gnd, gndA.
4. D-Ribulose 5-phosphate <=> D-Xylulose 5-phosphate (R01529, EC 5.1.3.1). Catalysed by ribulose-phosphate 3-epimerase: rpe (NYE86_12490).
5. From the product of step 3: D-Ribulose 5-phosphate <=> D-Ribose 5-phosphate. D-Ribose 5-phosphate <=> D-Ribulose 5-phosphate (R01056, EC 5.3.1.6). Catalysed by ribose 5-phosphate isomerase B: NYE86_06580, NYE86_29690.
6. D-Ribose 5-phosphate + D-Xylulose 5-phosphate <=> Sedoheptulose 7-phosphate + D-Glyceraldehyde 3-phosphate. Sedoheptulose 7-phosphate + D-Glyceraldehyde 3-phosphate <=> D-Ribose 5-phosphate + D-Xylulose 5-phosphate (R01641, EC 2.2.1.1). Catalysed by transketolase: tkt (NYE86_10000), NYE86_24315.
7. Sedoheptulose 7-phosphate + D-Glyceraldehyde 3-phosphate <=> D-Erythrose 4-phosphate + D-Fructose 6-phosphate (R08575, EC 2.2.1.2). Catalysed by transaldolase: tal (NYE86_09995).
8. D-Erythrose 4-phosphate + D-Xylulose 5-phosphate <=> D-Fructose 6-phosphate + D-Glyceraldehyde 3-phosphate. D-Fructose 6-phosphate + D-Glyceraldehyde 3-phosphate <=> D-Erythrose 4-phosphate + D-Xylulose 5-phosphate (R01067, EC 2.2.1.1). Catalysed by transketolase: tkt, NYE86_24315.
9. D-Fructose 6-phosphate <=> alpha-D-Glucose 6-phosphate. alpha-D-Glucose 6-phosphate <=> D-Fructose 6-phosphate (R13199, EC 5.3.1.9). Catalysed by glucose-6-phosphate isomerase: pgi (NYE86_09975).
10. alpha-D-Glucose 6-phosphate <=> beta-D-Glucose 6-phosphate (R02739, EC 5.3.1.9). Catalysed by glucose-6-phosphate isomerase: pgi.

Reaction sequence 2
1. alpha-D-Glucose => alpha-D-Glucose 6-phosphate. ATP + alpha-D-Glucose <=> ADP + alpha-D-Glucose 6-phosphate (R01786, EC 2.7.1.2). Catalysed by glucokinase: NYE86_03540, NYE86_09240, NYE86_24370. Alternatively: Polyphosphate + alpha-D-Glucose <=> Polyphosphate + alpha-D-Glucose 6-phosphate (R02189, EC 2.7.1.63). Catalysed by polyphosphate glucokinase: NYE86_29865.
2. alpha-D-Glucose 6-phosphate <=> D-Fructose 6-phosphate. Reaction R13199 (pgi), as in step 9 of reaction sequence 1.
3. D-Fructose 6-phosphate => D-Fructose 1,6-bisphosphate. ATP + D-Fructose 6-phosphate <=> ADP + D-Fructose 1,6-bisphosphate (R00756, EC 2.7.1.11). Catalysed by ATP-dependent phosphofructokinase / diphosphate-dependent phosphofructokinase: NYE86_09295, NYE86_16310, NYE86_27590.
4. D-Fructose 1,6-bisphosphate <=> Glycerone phosphate + D-Glyceraldehyde 3-phosphate (R01068, EC 4.1.2.13). Catalysed by fructose-bisphosphate aldolase, class II: NYE86_06345, fbaA (NYE86_33940).
5. Glycerone phosphate <=> D-Glyceraldehyde 3-phosphate. D-Glyceraldehyde 3-phosphate <=> Glycerone phosphate (R01015, EC 5.3.1.1). Catalysed by triosephosphate isomerase (TIM): tpiA (NYE86_09960).
6. D-Glyceraldehyde 3-phosphate <=> 3-Phospho-D-glyceroyl phosphate. D-Glyceraldehyde 3-phosphate + Orthophosphate + NAD+ <=> 3-Phospho-D-glyceroyl phosphate + NADH + H+ (R01061, EC 1.2.1.12). Catalysed by glyceraldehyde 3-phosphate dehydrogenase (phosphorylating): gap (NYE86_09950), gap (NYE86_34595).
7. 3-Phospho-D-glyceroyl phosphate <=> 3-Phospho-D-glycerate. ATP + 3-Phospho-D-glycerate <=> ADP + 3-Phospho-D-glyceroyl phosphate (R01512, EC 2.7.2.3). Catalysed by phosphoglycerate kinase: NYE86_09955.
8. 3-Phospho-D-glycerate <=> 2-Phospho-D-glycerate. 2-Phospho-D-glycerate <=> 3-Phospho-D-glycerate (R01518, EC 5.4.2.11). Catalysed by 2,3-bisphosphoglycerate-dependent phosphoglycerate mutase: NYE86_33265.
9. 2-Phospho-D-glycerate <=> Phosphoenolpyruvate. 2-Phospho-D-glycerate <=> Phosphoenolpyruvate + H2O (R00658, EC 4.2.1.11). Catalysed by enolase 1/2/3: eno (NYE86_03650), eno (NYE86_04815).
10. Phosphoenolpyruvate => Pyruvate. ATP + Pyruvate <=> ADP + Phosphoenolpyruvate (R00200, EC 2.7.1.40). Catalysed by pyruvate kinase: pyk (NYE86_09770), pyk (NYE86_27610).

Reaction sequence 3 (genes listed for only part of it)
1. Acetyl-CoA + Oxaloacetate <=> Citrate. Citrate + CoA <=> Acetyl-CoA + H2O + Oxaloacetate (R00351, EC 2.3.3.1). Catalysed by citrate synthase: NYE86_01335, NYE86_03880, NYE86_06315, NYE86_13700, NYE86_13705.
2. Citrate => Isocitrate. Citrate <=> cis-Aconitate + H2O (R01325, EC 4.2.1.3). Catalysed by aconitate hydratase A / 2-methylisocitrate dehydratase: acnA (NYE86_25280). Then: Isocitrate <=> cis-Aconitate + H2O (R01900, EC 4.2.1.3). Catalysed by aconitate hydratase A / 2-methylisocitrate dehydratase: acnA. Alternatively: Citrate <=> Isocitrate (R01324, EC 4.2.1.3). Catalysed by aconitate hydratase A / 2-methylisocitrate dehydratase: acnA.
3. Isocitrate => 2-Oxoglutarate. Isocitrate + NADP+ <=> Oxalosuccinate + NADPH + H+ (R01899, EC 1.1.1.42). Catalysed by isocitrate dehydrogenase: NYE86_13385. Then: Oxalosuccinate <=> 2-Oxoglutarate + CO2 (R00268, EC 1.1.1.42). Catalysed by isocitrate dehydrogenase: NYE86_13385. Alternatively: Isocitrate + NADP+ <=> 2-Oxoglutarate + CO2 + NADPH + H+ (R00267, EC 1.1.1.42). Catalysed by isocitrate dehydrogenase: NYE86_13385.
4. 2-Oxoglutarate + Enzyme N6-(lipoyl)lysine => [Dihydrolipoyllysine-residue succinyltransferase] S-succinyldihydrolipoyllysine. Reaction R00621 then R03316 or R01700. No gene is listed for this step.
5. [Dihydrolipoyllysine-residue succinyltransferase] S-succinyldihydrolipoyllysine => Succinyl-CoA + Enzyme N6-(dihydrolipoyl)lysine. Succinyl-CoA + Enzyme N6-(dihydrolipoyl)lysine <=> CoA + [Dihydrolipoyllysine-residue succinyltransferase] S-succinyldihydrolipoyllysine (R02570, EC 2.3.1.61). Catalysed by 2-oxoglutarate dehydrogenase E2 component (dihydrolipoamide succinyltransferase): NYE86_30330.
6. Enzyme N6-(dihydrolipoyl)lysine => Enzyme N6-(lipoyl)lysine. Enzyme N6-(dihydrolipoyl)lysine + NAD+ <=> Enzyme N6-(lipoyl)lysine + NADH + H+ (R07618, EC 1.8.1.4). Catalysed by dihydrolipoyl dehydrogenase: lpdA (NYE86_09025), lpdA (NYE86_25105).
* Alternative to steps 4-5: 2-Oxoglutarate <=> Succinyl-CoA. 2 Reduced ferredoxin + Succinyl-CoA + CO2 + 2 H+ <=> 2 Oxidized ferredoxin + 2-Oxoglutarate + CoA (R01197, EC 1.2.7.11, 1.2.7.3). Catalysed by 2-oxoglutarate/2-oxoacid ferredoxin oxidoreductase subunit alpha: NYE86_31800; 2-oxoglutarate/2-oxoacid ferredoxin oxidoreductase subunit beta: NYE86_31805.
7. Succinyl-CoA <=> Succinate. ATP + Succinate + CoA <=> ADP + Orthophosphate + Succinyl-CoA (R00405, EC 6.2.1.5). Catalysed by succinyl-CoA synthetase alpha subunit: sucD (NYE86_30905); succinyl-CoA synthetase beta subunit: sucC (NYE86_30910).
8. Succinate <=> Fumarate. Quinone + Succinate <=> Hydroquinone + Fumarate (R02164, EC 1.3.5.1). Catalysed by succinate dehydrogenase flavoprotein subunit: NYE86_19785, NYE86_29645, sdhA (NYE86_30715); succinate dehydrogenase iron-sulfur subunit: NYE86_19780, NYE86_29650, NYE86_30720; succinate dehydrogenase cytochrome b subunit: NYE86_19790, sdhC (NYE86_30705); succinate dehydrogenase membrane anchor subunit: NYE86_30710.
9. Fumarate <=> (S)-Malate. (S)-Malate <=> Fumarate + H2O (R01082, EC 4.2.1.2). Catalysed by fumarate hydratase, class I: NYE86_29915; fumarate hydratase, class II: NYE86_29935.
10. (S)-Malate <=> Oxaloacetate. (S)-Malate + NAD+ <=> Oxaloacetate + NADH + H+ (R00342, EC 1.1.1.37). Catalysed by malate dehydrogenase: NYE86_30850.

Reaction sequence 4
1. Glycine + Lipoylprotein <=> [Protein]-S8-aminomethyldihydrolipoyllysine + CO2 (R03425, EC 1.4.4.2). Catalysed by glycine cleavage system P protein (glycine dehydrogenase): gcvP (NYE86_14620).
2. [Protein]-S8-aminomethyldihydrolipoyllysine + Tetrahydrofolate <=> Dihydrolipoylprotein + 5,10-Methylenetetrahydrofolate + Ammonia (R04125, EC 2.1.2.10). Catalysed by glycine cleavage system T protein (aminomethyltransferase): gcvT (NYE86_27375).
3. Dihydrolipoylprotein => Lipoylprotein. Dihydrolipoylprotein + NAD+ <=> Lipoylprotein + NADH + H+ (R03815, EC 1.8.1.4). Catalysed by dihydrolipoyl dehydrogenase: lpdA.
4. From the substrate of step 2: Glycine + Tetrahydrofolate => Ammonia + 5,10-Methylenetetrahydrofolate. Glycine + Tetrahydrofolate + NAD+ <=> 5,10-Methylenetetrahydrofolate + Ammonia + CO2 + NADH + H+ (R01221, EC 1.4.1.27). Catalysed by glycine cleavage system P protein (glycine dehydrogenase): gcvP; dihydrolipoyl dehydrogenase: lpdA; glycine cleavage system T protein (aminomethyltransferase): gcvT; glycine cleavage system H protein: gcvH (NYE86_27380).

Reaction sequence 5
1. 3-Phospho-D-glycerate => 3-Phosphonooxypyruvate. 3-Phospho-D-glycerate + NAD+ <=> 3-Phosphonooxypyruvate + NADH + H+ (R01513, EC 1.1.1.95). Catalysed by D-3-phosphoglycerate dehydrogenase / 2-oxoglutarate reductase: serA (NYE86_27235).
2. 3-Phosphonooxypyruvate => O-Phospho-L-serine. O-Phospho-L-serine + 2-Oxoglutarate <=> 3-Phosphonooxypyruvate + L-Glutamate (R04173, EC 2.6.1.52). Catalysed by phosphoserine aminotransferase: serC (NYE86_03870), NYE86_28315.
3. O-Phospho-L-serine => L-Serine. O-Phospho-L-serine + H2O <=> L-Serine + Orthophosphate (R00582, EC 3.1.3.3). Catalysed by phosphoserine phosphatase: serB (NYE86_10485).

Reaction sequence 6
1. Acetyl-CoA <=> Acetyl phosphate. Acetyl-CoA + Orthophosphate <=> CoA + Acetyl phosphate (R00230, EC 2.3.1.8). Catalysed by phosphate acetyltransferase: pta (NYE86_27600).
2. Acetyl phosphate <=> Acetate. ATP + Acetate <=> ADP + Acetyl phosphate (R00315, EC 2.7.2.1). Catalysed by acetate kinase: NYE86_27605.

Reaction sequence 7 (genes listed for only part of it)
1. CO2 + D-Ribulose 1,5-bisphosphate => 3-Phospho-D-glycerate. Reaction R00024. No gene is listed for this step.
2. 3-Phospho-D-glycerate <=> 3-Phospho-D-glyceroyl phosphate. Reaction R01512 (NYE86_09955), as in step 7 of reaction sequence 2.
3. 3-Phospho-D-glyceroyl phosphate <=> D-Glyceraldehyde 3-phosphate. Reaction R01061 (gap), as in step 6 of reaction sequence 2.
4. D-Glyceraldehyde 3-phosphate <=> Glycerone phosphate. Reaction R01015 (tpiA), as in step 5 of reaction sequence 2.
5. D-Glyceraldehyde 3-phosphate + Glycerone phosphate <=> D-Fructose 1,6-bisphosphate. Reaction R01068 (NYE86_06345, fbaA), as in step 4 of reaction sequence 2.
6. D-Fructose 1,6-bisphosphate => D-Fructose 6-phosphate. D-Fructose 1,6-bisphosphate + H2O <=> D-Fructose 6-phosphate + Orthophosphate (R00762, EC 3.1.3.11). Catalysed by fructose-1,6-bisphosphatase II: glpX (NYE86_29900).
7. D-Fructose 6-phosphate + D-Glyceraldehyde 3-phosphate <=> D-Erythrose 4-phosphate + D-Xylulose 5-phosphate. Reaction R01067 (tkt, NYE86_24315), as in step 8 of reaction sequence 1.
8. D-Erythrose 4-phosphate + Glycerone phosphate => Sedoheptulose 1,7-bisphosphate. Sedoheptulose 1,7-bisphosphate <=> Glycerone phosphate + D-Erythrose 4-phosphate (R01829, EC 4.1.2.13). Catalysed by fructose-bisphosphate aldolase, class II: NYE86_06345, fbaA.
9. From the product of step 7: D-Erythrose 4-phosphate + D-Fructose 6-phosphate <=> Sedoheptulose 7-phosphate + D-Glyceraldehyde 3-phosphate. Reaction R08575 (tal), as in step 7 of reaction sequence 1.
10. From the product of step 8: Sedoheptulose 1,7-bisphosphate => Sedoheptulose 7-phosphate. Reaction R01845. No gene is listed for this step.
11. Sedoheptulose 7-phosphate + D-Glyceraldehyde 3-phosphate <=> D-Ribose 5-phosphate + D-Xylulose 5-phosphate. Reaction R01641 (tkt, NYE86_24315), as in step 6 of reaction sequence 1.
12. D-Ribose 5-phosphate <=> D-Ribulose 5-phosphate. Reaction R01056 (NYE86_06580, NYE86_29690), as in step 5 of reaction sequence 1.
13. From the product of step 11: D-Xylulose 5-phosphate <=> D-Ribulose 5-phosphate. Reaction R01529 (rpe), as in step 4 of reaction sequence 1.
14. D-Ribulose 5-phosphate => D-Ribulose 1,5-bisphosphate. Reaction R01523. No gene is listed for this step.

Reaction sequence 8 (genes listed for only part of it)
1. Acetyl-CoA <=> Pyruvate. 2 Reduced ferredoxin + Acetyl-CoA + CO2 + 2 H+ <=> 2 Oxidized ferredoxin + Pyruvate + CoA (R01196, EC 1.2.7.11). Catalysed by 2-oxoglutarate/2-oxoacid ferredoxin oxidoreductase subunit alpha: NYE86_31800; 2-oxoglutarate/2-oxoacid ferredoxin oxidoreductase subunit beta: NYE86_31805.
2. Pyruvate => Phosphoenolpyruvate. ATP + Pyruvate + Orthophosphate <=> AMP + Phosphoenolpyruvate + Diphosphate (R00206, EC 2.7.9.1). Catalysed by pyruvate, orthophosphate dikinase: ppdK (NYE86_07290).
3. Phosphoenolpyruvate => Oxaloacetate. Orthophosphate + Oxaloacetate <=> H2O + Phosphoenolpyruvate + CO2 (R00345, EC 4.1.1.31). Catalysed by phosphoenolpyruvate carboxylase: ppc (NYE86_04690).
4. Oxaloacetate <=> (S)-Malate. Reaction R00342 (NYE86_30850), as in step 10 of reaction sequence 3.
5. (S)-Malate <=> Fumarate. Reaction R01082 (NYE86_29915, NYE86_29935), as in step 9 of reaction sequence 3.
6. Fumarate <=> Succinate. Reaction R02164 (NYE86_19785, NYE86_29645, sdhA, NYE86_19780, NYE86_29650, NYE86_30720, NYE86_19790, sdhC, NYE86_30710), as in step 8 of reaction sequence 3.
7. Succinate <=> Succinyl-CoA. Reaction R00405 (sucD, sucC), as in step 7 of reaction sequence 3.
8. Succinyl-CoA <=> 2-Oxoglutarate. Reaction R01197 (NYE86_31800, NYE86_31805), as in the alternative to steps 4-5 of reaction sequence 3.
9. 2-Oxoglutarate <=> Isocitrate. Reaction R00267 (NYE86_13385), as in step 3 of reaction sequence 3.
10. Isocitrate => cis-Aconitate. Reaction R01900 (acnA), as in step 2 of reaction sequence 3.
11. cis-Aconitate => Citrate. Reaction R01325 (acnA), as in step 2 of reaction sequence 3.
12. Citrate => (3S)-Citryl-CoA. Reaction R01322. No gene is listed for this step.
13. (3S)-Citryl-CoA => Oxaloacetate + Acetyl-CoA. Reaction R00354. No gene is listed for this step.

Reaction sequence 9 (genes listed for only part of it)
1. Glycine => L-Serine. 5,10-Methylenetetrahydrofolate + Glycine + H2O <=> Tetrahydrofolate + L-Serine (R00945, EC 2.1.2.1). Catalysed by glycine hydroxymethyltransferase: NYE86_13625, NYE86_27385.
2. L-Serine => Hydroxypyruvate. Reaction R00588. No gene is listed for this step.
3. Hydroxypyruvate => D-Glycerate. Reaction R01388. No gene is listed for this step.
4. D-Glycerate => 2-Phospho-D-glycerate. Reaction R08572. No gene is listed for this step.
5. 2-Phospho-D-glycerate <=> Phosphoenolpyruvate. Reaction R00658 (eno), as in step 9 of reaction sequence 2.
6. Phosphoenolpyruvate => Oxaloacetate. Reaction R00345 (ppc), as in step 3 of reaction sequence 8.
7. Oxaloacetate <=> (S)-Malate. Reaction R00342 (NYE86_30850), as in step 10 of reaction sequence 3.
8. (S)-Malate => L-Malyl-CoA. Reaction R01256. No gene is listed for this step.
9. L-Malyl-CoA <=> Glyoxylate. L-Malyl-CoA <=> Acetyl-CoA + Glyoxylate (R00473, EC 4.1.3.24). Catalysed by malyl-CoA/(S)-citramalyl-CoA lyase: NYE86_27165.
10. Glyoxylate => Glycine. Reaction R00588. No gene is listed for this step.

Reaction sequence 10 (genes listed for only part of it)
1. D-Gluconic acid => 2-Dehydro-3-deoxy-D-gluconate. Reaction R01538. No gene is listed for this step.
2. 2-Dehydro-3-deoxy-D-gluconate => 2-Dehydro-3-deoxy-6-phospho-D-gluconate. ATP + 2-Dehydro-3-deoxy-D-gluconate <=> ADP + 2-Dehydro-3-deoxy-6-phospho-D-gluconate (R01541, EC 2.7.1.45). Catalysed by 2-dehydro-3-deoxygluconokinase: NYE86_22865, NYE86_30085.
3. 2-Dehydro-3-deoxy-6-phospho-D-gluconate <=> D-Glyceraldehyde 3-phosphate + Pyruvate (R05605, EC 4.1.2.14). Catalysed by 2-dehydro-3-deoxyphosphogluconate aldolase / (4S)-4-hydroxy-2-oxoglutarate aldolase: eda (NYE86_08135), NYE86_24475.
4. D-Glyceraldehyde 3-phosphate <=> 3-Phospho-D-glyceroyl phosphate. Reaction R01061 (gap), as in step 6 of reaction sequence 2.
5. 3-Phospho-D-glyceroyl phosphate <=> 3-Phospho-D-glycerate. Reaction R01512 (NYE86_09955), as in step 7 of reaction sequence 2.

Reaction sequence 11
1. Propanoyl-CoA => (S)-Methylmalonyl-CoA. ATP + Propanoyl-CoA + HCO3- <=> ADP + Orthophosphate + (S)-Methylmalonyl-CoA (R01859, EC 6.4.1.3). Catalysed by propionyl-CoA carboxylase beta subunit: NYE86_16935; acetyl-CoA/propionyl-CoA/long-chain acyl-CoA carboxylase, biotin carboxylase, biotin carboxyl carrier protein: NYE86_30405; propionyl-CoA/long-chain acyl-CoA carboxylase carboxyl transferase subunit: NYE86_30380; acyl-CoA carboxylase epsilon subunit: NYE86_30385.
2. (S)-Methylmalonyl-CoA => (R)-Methylmalonyl-CoA. (R)-Methylmalonyl-CoA <=> (S)-Methylmalonyl-CoA (R02765, EC 5.1.99.1). Catalysed by methylmalonyl-CoA/ethylmalonyl-CoA epimerase: mce (NYE86_27765).
3. (R)-Methylmalonyl-CoA <=> Succinyl-CoA (R00833, EC 5.4.99.2). Catalysed by methylmalonyl-CoA mutase, N-terminal domain: NYE86_30675.

Further reactions
* Acetyl-CoA => Malonyl-CoA. ATP + Acetyl-CoA + HCO3- <=> ADP + Orthophosphate + Malonyl-CoA (R00742, EC 6.4.1.2). Catalysed by acetyl-CoA/propionyl-CoA/long-chain acyl-CoA carboxylase, biotin carboxylase, biotin carboxyl carrier protein: NYE86_30405.
* 3-Hydroxypropionyl-CoA => Propenoyl-CoA. 3-Hydroxypropionyl-CoA <=> Propenoyl-CoA + H2O (R03045, EC 4.2.1.17). Catalysed by 3-hydroxyacyl-CoA dehydrogenase / enoyl-CoA hydratase / 3-hydroxybutyryl-CoA epimerase: NYE86_13785.
* Propanoyl-CoA <=> L-erythro-3-Methylmalyl-CoA. Propanoyl-CoA + Glyoxylate <=> L-erythro-3-Methylmalyl-CoA (R00934, EC 4.1.3.24). Catalysed by malyl-CoA/(S)-citramalyl-CoA lyase: NYE86_27165.
* (3S)-Citramalyl-CoA <=> Acetyl-CoA + Pyruvate (R00237, EC 4.1.3.25). Catalysed by malyl-CoA/(S)-citramalyl-CoA lyase: NYE86_27165.
* Crotonoyl-CoA <=> (S)-3-Hydroxybutanoyl-CoA. (S)-3-Hydroxybutanoyl-CoA <=> Crotonoyl-CoA + H2O (R03026, EC 4.2.1.17). Catalysed by 3-hydroxyacyl-CoA dehydrogenase / enoyl-CoA hydratase / 3-hydroxybutyryl-CoA epimerase: NYE86_13785.
* (S)-3-Hydroxybutanoyl-CoA <=> Acetoacetyl-CoA. (S)-3-Hydroxybutanoyl-CoA + NAD+ <=> Acetoacetyl-CoA + NADH + H+ (R01975, EC 1.1.1.35). Catalysed by 3-hydroxyacyl-CoA dehydrogenase / enoyl-CoA hydratase / 3-hydroxybutyryl-CoA epimerase: NYE86_13785.
* Acetoacetyl-CoA <=> Acetyl-CoA. 2 Acetyl-CoA <=> CoA + Acetoacetyl-CoA (R00238, EC 2.3.1.9). Catalysed by acetyl-CoA C-acetyltransferase: NYE86_04880, NYE86_13780, NYE86_27760, NYE86_32115.
* (2S)-Ethylmalonyl-CoA <=> (2R)-Ethylmalonyl-CoA (R09979, EC 5.1.99.1). Catalysed by methylmalonyl-CoA/ethylmalonyl-CoA epimerase: mce.
* (2R)-Ethylmalonyl-CoA <=> (2S)-Methylsuccinyl-CoA (R09292, EC 5.4.99.63). Catalysed by ethylmalonyl-CoA mutase: NYE86_24200.
* Hydrogen peroxide => Oxygen. 2 Hydrogen peroxide <=> Oxygen + 2 H2O (R00009, EC 1.11.1.6). Catalysed by catalase: NYE86_29060.
* (S)-Malate <=> Pyruvate. (S)-Malate + NAD+ <=> Pyruvate + CO2 + NADH + H+ (R00214, EC 1.1.1.38). Catalysed by malate dehydrogenase (oxaloacetate-decarboxylating): NYE86_05475, NYE86_28850.
* Acetate => Acetyl-CoA. ATP + Acetate + CoA <=> AMP + Diphosphate + Acetyl-CoA (R00235, EC 6.2.1.1). Catalysed by acetyl-CoA synthetase: acs (NYE86_13425), NYE86_24660, acs (NYE86_33870).
* 10-Formyltetrahydrofolate => 5,10-Methenyltetrahydrofolate. 5,10-Methenyltetrahydrofolate + H2O <=> 10-Formyltetrahydrofolate + H+ (R01655, EC 3.5.4.9). Catalysed by methylenetetrahydrofolate dehydrogenase (NADP+) / methenyltetrahydrofolate cyclohydrolase: NYE86_30865, NYE86_32285; methenyltetrahydrofolate cyclohydrolase: NYE86_32275.
* 5,10-Methenyltetrahydrofolate => 5,10-Methylenetetrahydrofolate. 5,10-Methylenetetrahydrofolate + NADP+ <=> 5,10-Methenyltetrahydrofolate + NADPH (R01220, EC 1.5.1.5). Catalysed by methylenetetrahydrofolate dehydrogenase (NADP+) / methenyltetrahydrofolate cyclohydrolase: NYE86_30865, NYE86_32285.
* 5,10-Methylenetetrahydrofolate => 5-Methyltetrahydrofolate. 5-Methyltetrahydrofolate + NAD+ <=> 5,10-Methylenetetrahydrofolate + NADH + H+ (R07168, EC 1.5.1.54). Catalysed by methylenetetrahydrofolate reductase (NADH): metF (NYE86_09370).
* 3-Oxopropanoate => Acetyl-CoA. 3-Oxopropanoate + CoA + NAD+ <=> Acetyl-CoA + CO2 + NADH + H+ (R00705, EC 1.2.1.18, 1.2.1.27). Catalysed by malonate-semialdehyde dehydrogenase (acetylating) / methylmalonate-semialdehyde dehydrogenase: NYE86_26515.
* 3-Oxopropanoate => Acetyl-CoA. 3-Oxopropanoate + CoA + NADP+ <=> Acetyl-CoA + CO2 + NADPH + H+ (R00706, EC 1.2.1.18). Catalysed by malonate-semialdehyde dehydrogenase (acetylating) / methylmalonate-semialdehyde dehydrogenase: NYE86_26515.
* O-Acetyl-L-serine + Hydrogen sulfide => L-Cysteine. O-Acetyl-L-serine + Hydrogen sulfide <=> L-Cysteine + Acetate (R00897, EC 2.5.1.47). Catalysed by cysteine synthase: NYE86_04340.
* D-Ribose 5-phosphate <=> 5-Phospho-alpha-D-ribose 1-diphosphate. ATP + D-Ribose 5-phosphate <=> AMP + 5-Phospho-alpha-D-ribose 1-diphosphate (R01049, EC 2.7.6.1). Catalysed by ribose-phosphate pyrophosphokinase: NYE86_04665.
* (Z)-But-2-ene-1,2,3-tricarboxylate <=> (2S,3R)-3-Hydroxybutane-1,2,3-tricarboxylate. (2S,3R)-3-Hydroxybutane-1,2,3-tricarboxylate <=> (Z)-But-2-ene-1,2,3-tricarboxylate + H2O (R04425, EC 4.2.1.99). Catalysed by aconitate hydratase A / 2-methylisocitrate dehydratase: acnA.
* (S)-Malate <=> Acetyl-CoA + Glyoxylate. (S)-Malate + CoA <=> Acetyl-CoA + H2O + Glyoxylate (R00472, EC 2.3.3.9). Catalysed by malate synthase: aceB (NYE86_24540).
* Pyruvate => Acetyl-CoA. Pyruvate + CoA + NAD+ <=> Acetyl-CoA + CO2 + NADH + H+ (R00209, EC 1.2.1.104). Catalysed by pyruvate dehydrogenase E1 component: aceE (NYE86_07725), aceE (NYE86_09010); dihydrolipoyl dehydrogenase: lpdA.
* Crotonoyl-CoA => Butanoyl-CoA. Butanoyl-CoA + NADP+ <=> Crotonoyl-CoA + NADPH + H+ (R09738, EC 1.3.1.86). Catalysed by crotonyl-CoA reductase: ccrA (NYE86_04265), ccrA (NYE86_24195).
* (S)-3-Hydroxybutanoyl-CoA <=> Acetoacetyl-CoA. (S)-3-Hydroxybutanoyl-CoA + NADP+ <=> Acetoacetyl-CoA + NADPH + H+ (R01976, EC 1.1.1.157). Catalysed by 3-hydroxybutyryl-CoA dehydrogenase: NYE86_00310, NYE86_11830, NYE86_24185, NYE86_27825.
* 2-Oxoglutarate => Succinyl-CoA. 2-Oxoglutarate + CoA + NAD+ <=> Succinyl-CoA + CO2 + NADH + H+ (R08549, EC 1.2.1.105). Catalysed by dihydrolipoyl dehydrogenase: lpdA; 2-oxoglutarate dehydrogenase E2 component (dihydrolipoamide succinyltransferase): NYE86_30330.
* alpha-D-Glucose 6-phosphate <=> beta-D-Fructose 6-phosphate (R02740, EC 5.3.1.9). Catalysed by glucose-6-phosphate isomerase: pgi.
* L-Serine => Ammonia + Pyruvate. L-Serine <=> Pyruvate + Ammonia (R00220, EC 4.3.1.17, 4.3.1.19). Catalysed by L-serine dehydratase: NYE86_27390; threonine dehydratase: NYE86_14935, ilvA (NYE86_30250).
* D-Gluconic acid => 6-Phospho-D-gluconate. ATP + D-Gluconic acid <=> ADP + 6-Phospho-D-gluconate (R01737, EC 2.7.1.12). Catalysed by gluconokinase: NYE86_11005, NYE86_22315.
* Formaldehyde => Formate. S-(Hydroxymethyl)glutathione + NAD+ <=> S-Formylglutathione + NADH + H+ (R06983, EC 1.1.1.284). Catalysed by S-(hydroxymethyl)glutathione dehydrogenase / alcohol dehydrogenase: NYE86_10910.
* Links beta-D-Glucose and D-Glucono-1,5-lactone. beta-D-Glucose + NAD+ <=> D-Glucono-1,5-lactone + NADH + H+ (R01520, EC 1.1.1.47). Catalysed by glucose 1-dehydrogenase: NYE86_02705.
* Links beta-D-Glucose and D-Glucono-1,5-lactone. beta-D-Glucose + NADP+ <=> D-Glucono-1,5-lactone + NADPH + H+ (R01521, EC 1.1.1.47). Catalysed by glucose 1-dehydrogenase: NYE86_02705.

Name of this pathway: Carbon metabolism - Actinacidiphila bryophytorum
KEGG pathway abry01200
Class: Pathway map

Modules complete in this genome
* Serine biosynthesis, glycerate-3P => serine (M00020)
* Citrate cycle, first carbon oxidation, oxaloacetate => 2-oxoglutarate (M00010)
* Citrate cycle, second carbon oxidation, 2-oxoglutarate => oxaloacetate (M00011)
* Glycolysis, core module involving three-carbon compounds (M00002)
* Pentose phosphate pathway (Pentose phosphate cycle) (M00004)
* PRPP biosynthesis, ribose-5P => PRPP (M00005)
* Pentose phosphate pathway, oxidative phase, glucose-6P => ribulose-5P (M00006)
* Glycolysis (Embden-Meyerhof pathway), glucose => pyruvate (M00001)
* Pentose phosphate pathway, non-oxidative phase, fructose-6P => ribose-5P (M00007)
* Citrate cycle (TCA cycle, Krebs cycle) (M00009)
* Glycine cleavage system (M00621)
* Phosphate acetyltransferase-acetate kinase pathway, acetyl-CoA => acetate (M00579)
* CAM (Crassulacean acid metabolism), dark (M00168)
